Nostoc-punctiforme (paromita98/RECONSTRUCTION-OF-GENOME-SCALE-METABOLIC-MODEL): valproate beta-oxidation
Organism: Nostoc punctiforme
66 reactions and 2 genes.

1. Succinyl-CoA:acetyl-CoA C-acyltransferase (rxn00598_c0), EC 2.3.1.16
   CoA + 3-Oxoadipyl-CoA → Acetyl-CoA + Succinyl-CoA  (cytosol)

2. acetyl-CoA:propanoyl-CoA 2-C-acetyltransferase (rxn00676_c0), EC 2.3.1.16
   Acetyl-CoA + Propionyl-CoA ⇌ CoA + 2-Methylacetoacetyl-CoA  (cytosol)

3. butanoyl-CoA:acetyl-CoA C-butanoyltransferase (rxn00874_c0), EC 2.3.1.16
   Acetyl-CoA + Butyryl-CoA ⇌ CoA + 3-Oxohexanoyl-CoA  (cytosol)

4. (S)-Hydroxyhexanoyl-CoA:NAD+ oxidoreductase (rxn03249_c0), EC 1.1.1.35
   NAD + (S)-Hydroxyhexanoyl-CoA ⇌ H+ + NADH + 3-Oxohexanoyl-CoA  (cytosol)
   Genes: NC_010628_1_4313348_4312551

5. Octanoyl-CoA:acetyl-CoA C-acyltransferase (rxn02680_c0), EC 2.3.1.16
   Acetyl-CoA + Octanoyl-CoA ⇌ CoA + 3-Oxodecanoyl-CoA  (cytosol)

6. (S)-Hydroxydecanoyl-CoA:NAD+ oxidoreductase (rxn03244_c0), EC 1.1.1.35
   NAD + (S)-Hydroxydecanoyl-CoA ⇌ H+ + NADH + 3-Oxodecanoyl-CoA  (cytosol)
   Genes: NC_010628_1_4313348_4312551

7. myristoyl-CoA:acetylCoA C-myristoyltransferase (rxn02804_c0), EC 2.3.1.16
   Acetyl-CoA + Myristoyl-CoA ⇌ CoA + 3-Oxopalmitoyl-CoA  (cytosol)

8. (S)-3-Hydroxyhexadecanoyl-CoA:NAD+ oxidoreductase (rxn03239_c0), EC 1.1.1.35
   NAD + (S)-3-Hydroxyhexadecanoyl-CoA ⇌ H+ + NADH + 3-Oxopalmitoyl-CoA  (cytosol)
   Genes: NC_010628_1_4313348_4312551

9. Decanoyl-CoA:acetyl-CoA C-acyltransferase (rxn03243_c0), EC 2.3.1.16
   Acetyl-CoA + Decanoyl-CoA ⇌ CoA + 3-Oxododecanoyl-CoA  (cytosol)

10. (S)-3-Hydroxydodecanoyl-CoA:NAD+ oxidoreductase (rxn03242_c0), EC 1.1.1.35
   NAD + (S)-3-Hydroxydodecanoyl-CoA ⇌ H+ + NADH + 3-Oxododecanoyl-CoA  (cytosol)
   Genes: NC_010628_1_4313348_4312551

11. Hexanoyl-CoA:acetyl-CoA C-acyltransferase (rxn03248_c0), EC 2.3.1.16
   Acetyl-CoA + Hexanoyl-CoA ⇌ CoA + 3-Oxooctanoyl-CoA  (cytosol)

12. (S)-Hydroxyoctanoyl-CoA:NAD+ oxidoreductase (rxn03246_c0), EC 1.1.1.35
   NAD + (S)-Hydroxyoctanoyl-CoA ⇌ H+ + NADH + 3-Oxooctanoyl-CoA  (cytosol)
   Genes: NC_010628_1_4313348_4312551

13. rxn03796 (rxn03796_c0), EC 2.3.1.16
   CoA + Benzoyl acetyl-CoA ⇌ H+ + Acetyl-CoA + Benzoyl-CoA  (cytosol)

14. Acyl-CoA:acetyl-CoA C-acyltransferase (rxn05831_c0), EC 2.3.1.16
   Acetyl-CoA + Acyl-CoA ⇌ CoA + 3-Oxoacyl-CoA  (cytosol)

15. (3S)-3-Hydroxyacyl-CoA:NAD+ oxidoreductase (rxn06037_c0), EC 1.1.1.35
   NAD + (S)-3-Hydroxyacyl-CoA ⇌ H+ + NADH + 3-Oxoacyl-CoA  (cytosol)
   Genes: NC_010628_1_4313348_4312551

16. Lauroyl-CoA:acetyl-CoA C-acyltransferase (rxn06510_c0), EC 2.3.1.16
   Acetyl-CoA + Lauroyl-CoA ⇌ CoA + 3-Oxotetradecanoyl-CoA  (cytosol)

17. (S)-3-Hydroxytetradecanoyl-CoA:NAD+ oxidoreductase (rxn06777_c0), EC 1.1.1.35
   H+ + NADH + 3-Oxotetradecanoyl-CoA → NAD + (S)-3-Hydroxytetradecanoyl-CoA  (cytosol)
   Genes: NC_010628_1_4313348_4312551

18. (S)-3-Hydroxytetradecanoyl-CoA hydro-lyase (rxn03241_c0), EC 4.2.1.17
   (S)-3-Hydroxytetradecanoyl-CoA ⇌ H2O + (2E)-Tetradecenoyl-CoA  (cytosol)

19. rxn07681 (rxn07681_c0), EC 2.3.1.16
   Acetyl-CoA + OPC6-CoA ⇌ CoA + 3-Oxo-OPC8-CoA  (cytosol)

20. rxn07680 (rxn07680_c0), EC 1.1.1.35
   NAD + 3-Hydroxy-OPC8-CoA ⇌ H+ + NADH + 3-Oxo-OPC8-CoA  (cytosol)
   Genes: NC_010628_1_4313348_4312551

21. rxn07685 (rxn07685_c0), EC 2.3.1.16
   Acetyl-CoA + OPC4-CoA ⇌ CoA + 3-Oxo-OPC6-CoA  (cytosol)

22. rxn07684 (rxn07684_c0), EC 1.1.1.35
   NAD + 3-Hydroxy-OPC6-CoA ⇌ H+ + NADH + 3-Oxo-OPC6-CoA  (cytosol)
   Genes: NC_010628_1_4313348_4312551

23. rxn07689 (rxn07689_c0), EC 2.3.1.16
   Acetyl-CoA + (+)-7-Isojasmonic acid CoA ⇌ CoA + 3-Oxo-OPC4-CoA  (cytosol)

24. rxn07688 (rxn07688_c0), EC 1.1.1.35
   NAD + 3-Hydroxy-OPC4-CoA ⇌ H+ + NADH + 3-Oxo-OPC4-CoA  (cytosol)
   Genes: NC_010628_1_4313348_4312551

25. rxn07727 (rxn07727_c0), EC 2.3.1.16
   Acetyl-CoA + (4Z,7Z,10Z,13Z,16Z,19Z)-Docosahexaenoyl-CoA ⇌ CoA + (6Z,9Z,12Z,15Z,18Z,21Z)-3-Oxotetracosahexa-6,9,12,15,18,21-enoyl-CoA  (cytosol)

26. rxn07743 (rxn07743_c0), EC 2.3.1.16
   Acetyl-CoA + (4Z,7Z,10Z,13Z,16Z)-Docosapentaenoyl-CoA ⇌ CoA + (6Z,9Z,12Z,15Z,18Z)-3-Oxotetracosapenta-6,9,12,15,18-enoyl-CoA  (cytosol)

27. 7-methyl-3-oxo-6-octenoyl-CoA:acetyl-CoA C-acyltransferase (rxn07880_c0), EC 2.3.1.16
   CoA + 7-Methyl-3-oxo-6-octenoyl-CoA ⇌ Acetyl-CoA + 5-Methylhex-4-enoyl-CoA  (cytosol)

28. 3-methylcrotonyl-CoA:acetyl-CoA C-acyltransferase (rxn07884_c0), EC 2.3.1.16
   CoA + 5-Methyl-3-oxo-4-hexenoyl-CoA ⇌ H+ + Acetyl-CoA + Dimethylacryloyl-CoA  (cytosol)

29. 3-Hydroxyisopentyl-CoA hydro-lyase (rxn02888_c0), EC 4.2.1.17
   3-Hydroxyisovaleryl-CoA ⇌ H2O + H+ + Dimethylacryloyl-CoA  (cytosol)

30. Butanoyl-CoA:oxygen 2-oxidoreductase (rxn00872_c0), EC 1.3.8.1
   Crotonyl-CoA + FADH2 → H+ + FAD + Butyryl-CoA  (cytosol)

31. Butanoate:CoA ligase (AMP-forming) (rxn00873_c0), EC 6.2.1.3
   ATP + CoA + Butyrate → PPi + H+ + AMP + Butyryl-CoA  (cytosol)
   Genes: NC_010628_1_2510864_2509407

32. (S)-3-Hydroxybutanoyl-CoA:NAD+ oxidoreductase (rxn01451_c0), EC 1.1.1.35
   NAD + (S)-3-Hydroxybutyryl-CoA ⇌ H+ + NADH + Acetoacetyl-CoA  (cytosol)
   Genes: NC_010628_1_4313348_4312551

33. 2-Methylpropanoyl-CoA:oxygen 2,3-oxidoreductase (rxn01923_c0), EC 1.3.8.1
   O2 + 2 Isobutyryl-CoA → 2 H2O + 2 Methacrylyl-CoA  (cytosol)

34. (S)-3-Hydroxyisobutyryl-CoA hydro-lyase (rxn02949_c0), EC 4.2.1.17
   H2O + Methacrylyl-CoA ⇌ (S)-3-Hydroxyisobutyryl-CoA  (cytosol)

35. Enoyl-CoA hydratase (rxn11152_c0), EC 4.2.1.17
   H2O + H+ + Methacrylyl-CoA ⇌ 3-Hydroxyisobutyryl-CoA  (cytosol)

36. 3-Hydroxypropionyl-CoA hydro-lyase (rxn02181_c0), EC 4.2.1.116
   3-Hydroxypropanoyl-CoA ⇌ H2O + Acrylyl-CoA  (cytosol)

37. (S)-3-Hydroxydodecanoyl-CoA hydro-lyase (rxn02911_c0), EC 4.2.1.17
   (S)-3-Hydroxydodecanoyl-CoA ⇌ H2O + (2E)-Dodecenoyl-CoA  (cytosol)

38. (2S,3S)-3-Hydroxy-2-methylbutanoyl-CoA hydro-liase (rxn02934_c0), EC 4.2.1.17
   2-methyl-3-hydroxy-butyryl-CoA ⇌ H2O + Tiglyl-CoA  (cytosol)

39. 2-methyl-branched-chain-acyl-CoA:NAD+ 2-oxidoreductase (rxn02267_c0), EC 1.3.8.5, 1.3.1.52
   H+ + NADH + Tiglyl-CoA → NAD + 2-Methylbutyryl-CoA  (cytosol)

40. (S)-2-methylbutanoyl-CoA:oxygen 2,3-oxidoreductase (rxn02268_c0), EC 1.3.8.1
   O2 + 2 2-Methylbutyryl-CoA → 2 H2O + 2 Tiglyl-CoA  (cytosol)

41. Enoyl-CoA-hydratase-1 (rxn13450_c0), EC 4.2.1.17
   H2O + H+ + Tiglyl-CoA ⇌ 3-Hydroxy-2-methyl-butyryl-CoA  (cytosol)

42. (S)-3-Hydroxyhexadecanoyl-CoA hydro-lyase (rxn03240_c0), EC 4.2.1.17
   (S)-3-Hydroxyhexadecanoyl-CoA ⇌ H2O + (2E)-Hexadecenoyl-CoA  (cytosol)

43. (S)-Hydroxydecanoyl-CoA hydro-lyase (rxn03245_c0), EC 4.2.1.17
   (S)-Hydroxydecanoyl-CoA ⇌ H2O + (2E)-Decenoyl-CoA  (cytosol)

44. (S)-Hydroxyoctanoyl-CoA hydro-lyase (rxn03247_c0), EC 4.2.1.17
   (S)-Hydroxyoctanoyl-CoA ⇌ H2O + (2E)-Octenoyl-CoA  (cytosol)

45. (S)-Hydroxyhexanoyl-CoA hydro-lyase (rxn03250_c0), EC 4.2.1.17
   (S)-Hydroxyhexanoyl-CoA ⇌ H2O + (2E)-Hexenoyl-CoA  (cytosol)

46. Hexanoyl-CoA:(acceptor) 2,3-oxidoreductase (rxn03251_c0), EC 1.3.8.1
   H+ + FAD + Hexanoyl-CoA ⇌ FADH2 + (2E)-Hexenoyl-CoA  (cytosol)

47. 3alpha,7alpha,24-trihydroxy-5beta-cholestanoyl-CoA:NAD+ oxidoreductase (rxn03287_c0), EC 1.1.1.35
   NAD + 3alpha,7alpha,24-Trihydroxy-5beta-cholestanoyl-CoA ⇌ H+ + NADH + 3alpha,7alpha-Dihydroxy-5beta-24-oxocholestanoyl-CoA  (cytosol)
   Genes: NC_010628_1_4313348_4312551

48. acetyl-CoA C-acyltransferase, putative / 3-ketoacyl-CoA thiolase, putative (rxn03288_c0), EC 2.3.1.16
   CoA + 3alpha,7alpha-Dihydroxy-5beta-24-oxocholestanoyl-CoA → Propionyl-CoA + Chenodeoxyglycocholoyl-CoA  (cytosol)

49. 3alpha,7alpha,12alpha,24-tetrahydroxy-5beta-cholestanoyl-CoA:NAD+ oxidoreductase (rxn03289_c0), EC 1.1.1.35
   NAD + 3alpha,7alpha,12alpha,24-Tetrahydroxy-5beta-cholestanoyl-CoA ⇌ H+ + NADH + 3alpha,7alpha,12alpha-Trihydroxy-5beta-24-oxocholestanoyl-CoA  (cytosol)
   Genes: NC_010628_1_4313348_4312551

50. 3alpha,7alpha,12alpha,24-tetrahydroxy-5beta-cholestanoyl-CoA:NAD+ oxidoreductase (rxn15495_c0), EC 1.1.1.35
   NAD + (24R,25R)-3alpha,7alpha,12alpha,24-Tetrahydroxy-5beta-cholestan-26- oyl-CoA ⇌ H+ + NADH + 3alpha,7alpha,12alpha-Trihydroxy-5beta-24-oxocholestanoyl-CoA  (cytosol)
   Genes: NC_010628_1_4313348_4312551

51. (3S)-3-Hydroxyacyl-CoA:NAD+ oxidoreductase (rxn03860_c0), EC 1.1.1.35
   NAD + (Hydroxymethylphenyl)succinyl-CoA ⇌ H+ + NADH + Benzoylsuccinyl-CoA  (cytosol)
   Genes: NC_010628_1_4313348_4312551

52. cis-2-Methyl-5-isopropylhexa-2,5-dienoyl-CoA hydro-lyase (rxn04274_c0), EC 4.2.1.17
   H2O + cis-2-Methyl-5-isopropylhexa-2,5-dienoyl-CoA ⇌ 3-Hydroxy-2,6-dimethyl-5-methylene-heptanoyl-CoA  (cytosol)

53. trans-2-Methyl-5-isopropylhexa-2,5-dienoyl-CoA hydro-lyase (rxn04275_c0), EC 4.2.1.17
   H2O + trans-2-Methyl-5-isopropylhexa-2,5-dienoyl-CoA ⇌ 3-Hydroxy-2,6-dimethyl-5-methylene-heptanoyl-CoA  (cytosol)

54. (S)-3-hydroxyacyl-CoA:NAD+ oxidoreductase (rxn04750_c0), EC 1.1.1.35
   H+ + NADH + 3-Oxoadipyl-CoA → NAD + (3S)-3-Hydroxyadipyl-CoA  (cytosol)
   Genes: NC_010628_1_4313348_4312551

55. (3S)-3-hydroxyacyl-CoA hydro-lyase (rxn04751_c0), EC 4.2.1.17
   H2O + 5-Carboxy-2-pentenoyl-CoA ⇌ H+ + (3S)-3-Hydroxyadipyl-CoA  (cytosol)

56. (3S)-3-Hydroxyacyl-CoA hydro-lyase (rxn06216_c0), EC 4.2.1.17
   (S)-3-Hydroxyacyl-CoA ⇌ H2O + trans-2-Enoyl-CoA  (cytosol)

57. (3R)-3-Hydroxyacyl-CoA hydro-lyase (rxn06347_c0), EC 4.2.1.17
   (R)-3-Hydroxyacyl-CoA ⇌ H2O + cis-2,3-Dehydroacyl-CoA  (cytosol)

58. rxn07679 (rxn07679_c0), EC 4.2.1.17
   3-Hydroxy-OPC8-CoA ⇌ H2O + trans-2-Enoyl-OPC8-CoA  (cytosol)

59. rxn07683 (rxn07683_c0), EC 4.2.1.17
   3-Hydroxy-OPC6-CoA ⇌ H2O + trans-2-Enoyl-OPC6-CoA  (cytosol)

60. rxn07687 (rxn07687_c0), EC 4.2.1.17
   3-Hydroxy-OPC4-CoA ⇌ H2O + trans-2-Enoyl-OPC4-CoA  (cytosol)

61. 3-hydroxy-5-methylhex-4-enoyl-CoA hydro-lyase (rxn07882_c0), EC 4.2.1.17
   H2O + (2E)-5-Methylhexa-2,4-dienoyl-CoA ⇌ 3-Hydroxy-5-methylhex-4-enoyl-CoA  (cytosol)

62. 3-hydroxy-5-methylhex-4-enoyl-CoA:NAD+ oxidoreductase (rxn07883_c0), EC 1.1.1.35
   NAD + 3-Hydroxy-5-methylhex-4-enoyl-CoA ⇌ H+ + NADH + 5-Methyl-3-oxo-4-hexenoyl-CoA  (cytosol)
   Genes: NC_010628_1_4313348_4312551

63. 3-hydroxyacyl-CoA dehydratase (3-hydroxyoctadecanoyl-CoA) (rxn08413_c0), EC 4.2.1.17
   (S)-3-Hydroxyoctadecanoyl-CoA ⇌ H2O + (2E)-Octadecenoyl-CoA  (cytosol)

64. 3-hydroxyacyl-CoA dehydrogenase (3-oxooctadecanoyl-CoA) (rxn08700_c0), EC 1.1.1.35
   NAD + (S)-3-Hydroxyoctadecanoyl-CoA → H+ + NADH + 3-Oxostearoyl-CoA  (cytosol)
   Genes: NC_010628_1_4313348_4312551

65. 3-ketoacyl-CoA thiolase (rxn08767_c0), EC 2.3.1.16
   CoA + 3-Oxostearoyl-CoA → H+ + Acetyl-CoA + Palmitoyl-CoA  (cytosol)

66. 3-Hydroxy-2-methylpropanoate:NAD+ oxidoreductase (rxn15510_c0), EC 1.1.1.35
   NAD + (2R)-3-hydroxy-2-methylpropanoate ⇌ H+ + NADH + (2S)-2-methyl-3-oxopropanoate  (cytosol)
   Genes: NC_010628_1_4313348_4312551

Genes: NC_010628_1_2510864_2509407, NC_010628_1_4313348_4312551